Cardiolipin Biosynthesis CL(a-13:0/i-19:0/a-21:0/i-14:0)[rac] (SMP0467500)

Organism: Homo sapiens
Category: Metabolite Pathway / Metabolic

Description
Cardiolipin (CL) is an important component of the inner mitochondrial membrane where it constitutes about 20% of the total lipid composition. It is essential for the optimal function of numerous enzymes that are involved in mitochondrial energy metabolism (Wikipedia). Cardiolipin biosynthesis occurs mainly in the mitochondria, but there also exists an alternative synthesis route for CDP-diacylglycerol that takes place in the endoplasmic reticulum. This second route may supplement this pathway. All membrane-localized enzymes are coloured dark green in the image. First, dihydroxyacetone phosphate (or glycerone phosphate) from glycolysis is used by the cytosolic enzyme glycerol-3-phosphate dehydrogenase [NAD(+)] to synthesize sn-glycerol 3-phosphate. Second, the mitochondrial outer membrane enzyme glycerol-3-phosphate acyltransferase esterifies an acyl-group to the sn-1 position of sn-glycerol 3-phosphate to form 1-acyl-sn-glycerol 3-phosphate (lysophosphatidic acid or LPA). Third, the enzyme 1-acyl-sn-glycerol-3-phosphate acyltransferase converts LPA into phosphatidic acid (PA or 1,2-diacyl-sn-glycerol 3-phosphate) by esterifying an acyl-group to the sn-2 position of the glycerol backbone. PA is then transferred to the inner mitochondrial membrane to continue cardiolipin synthesis. Fourth, magnesium-dependent phosphatidate cytidylyltransferase catalyzes the conversion of PA into CDP-diacylglycerol. Fifth, CDP-diacylglycerol--glycerol-3-phosphate 3-phosphatidyltransferase synthesizes phosphatidylglycerophosphate (PGP). Sixth, phosphatidylglycerophosphatase and protein-tyrosine phosphatase dephosphorylates PGP to form phosphatidylglycerol (PG). Last, cardiolipin synthase catalyzes the synthesis of cardiolipin by transferring a phosphatidyl group from a second CDP-diacylglycerol to PG. It requires a divalent metal cation cofactor.

References
PMID 16678169, PMID 21173190, PMID 16460752, PMID 24549054, PMID 7772607, PMID 14702039, PMID 17974005